Organism: Saccharomyces cerevisiae S288C
Source: YMDB

Proteins:
Probable 1-acyl-sn-glycerol-3-phosphate acyltransferase (SLC1, YDL052C, P33333); Glycerol-3-phosphate O-acyltransferase 1 (GPT1, YBL011W, P32784); Glycerol-3-phosphate O-acyltransferase 2 (GPT2, YKR067W, P36148); Lysophospholipid acyltransferase (ALE1, YOR175C, Q08548); CDP-diacylglycerol--glycerol-3-phosphate 3-phosphatidyltransferase (PGS1, YCL004W, P25578); Phosphatidate cytidylyltransferase (CDS1, YBR029C, P38221); Cardiolipin synthase (CRD1, YDL142C, Q07560); Lipase 5 (TGL5, YOR081C, Q12043); Lipase 4 (TGL4, YKR089C, P36165); Phosphatidylglycerophosphatase GEP4, mitochondrial (GEP4, YHR100C, P38812); Taz1p (N1NWI7); Cld1p (N1P9W4); Mitochondrial distribution and morphology protein 35 (MDM35, YKL053C-A, O60200); Mitochondrial distribution and morphology protein 10 (MDM10, YAL010C, P18409); Maintenance of mitochondrial morphology protein 1 (MMM1, YLL006W, P41800); Mitochondrial distribution and morphology protein 34 (MDM34, YGL219C, P53083); Phosphatidate cytidylyltransferase, mitochondrial (TAM41, YGR046W, P53230); Protein UPS1, mitochondrial (UPS1, YLR193C, Q05776); Lysophosphatidic acid:oleoyl-CoA acyltransferase 1 (LOA1, YPR139C, Q06508); Mitochondrial distribution and morphology protein 12 (MDM12, YOL009C, Q92328)

Metabolites:
Coenzyme A; Glycerol 3-phosphate; Pyrophosphate; LPA(16:0/0:0); Cytidine triphosphate; Palmityl-CoA; Dihydroxyacetone phosphate; Cytidine monophosphate; NADPH; NADP; hexadec-2-enoyl-CoA; palmitoyl-CoA; hydron; water; phosphate; PA(16:0/16:1(9Z)); CL(10:0/12:0/20:0/30:0); 1-MLCL(0:0/10:0/12:0/20:0); 2-MLCL(10:0/12:0/20:0/0:0); CDP-DG(10:0/12:0); CDP-DG(20:0/30:0); PA(10:0/12:0); PGP(16:0/16:0); PG(16:0/16:0); Glycerone phosphate

Reactions of these enzymes among the pathway's metabolites:
1. PA(10:0/12:0) + Hydrogen Ion + Cytidine triphosphate => Pyrophosphate + CDP-DG(10:0/12:0); enzyme: Phosphatidate cytidylyltransferase (CDS1), Phosphatidate cytidylyltransferase, mitochondrial (TAM41)
2. CDP-DG(10:0/12:0) + Glycerol 3-phosphate => PGP(16:0/16:0) + Hydrogen Ion + Cytidine monophosphate; enzyme: CDP-diacylglycerol--glycerol-3-phosphate 3-phosphatidyltransferase (PGS1)
3. PGP(16:0/16:0) + water => phosphate + PG(16:0/16:0); enzyme: Phosphatidylglycerophosphatase GEP4, mitochondrial (GEP4)
4. PG(16:0/16:0) + CDP-DG(20:0/30:0) => Cytidine monophosphate + Hydrogen Ion + CL(10:0/12:0/20:0/30:0); enzyme: Cardiolipin synthase (CRD1)
5. CL(10:0/12:0/20:0/30:0) => 1-MLCL(0:0/10:0/12:0/20:0); enzyme: Cld1p (N1P9W4)
6. 2-MLCL(10:0/12:0/20:0/0:0) => CL(10:0/12:0/20:0/30:0); enzyme: Taz1p (N1NWI7)

Pathway: Cardiolipin Biosynthesis CL(10:0/12:0/20:0/30:0) (PW003911)